One subsystem of Path2Models BMID000000141140, a genome-scale metabolic model of Burkholderia rhizoxinica (strain DSM 19002 / CIP 109453 / HKI 454): 15 reactions and 22 genes.
The model assigns no subsystems; reactions are grouped by the KEGG pathway of their KEGG reaction, so a group may be only a fragment of its pathway. Arrows are two-way because the pipeline did not curate directions.

reaction | equation | compartment | EC | gene rule | PMID
UDP-N-acetylmuramoyl-L-alanyl-D-glutamyl-meso-2,6-diaminoheptanedioate:D-alanyl-D-alanine ligase(ADP-forming) | H(+) + UDP-N-acetylmuramoyl-L-alanyl-D-glutamyl-6-carboxy-L-lysyl-D-alanyl-D-alanine + ADP + phosphate ⇌ UDP-N-acetylmuramoyl-L-alanyl-D-gamma-glutamyl-meso-2,6-diaminoheptanedioate(4-) + ATP + D-alanyl-D-alanine | intracellular | 6.3.2.10, 6.3.2.15 | RBRH_03260 or MetaCyc_GJIB_317_MONOMER | -
D-alanine:D-alanine ligase (ADP-forming) | H(+) + D-alanyl-D-alanine + ADP + phosphate ⇌ 2 D-alanine zwitterion + ATP | intracellular | 6.3.2.4 | RBRH_03254 or MetaCyc_GJIB_323_MONOMER | -
UDP-N-acetylmuramoyl-L-alanyl-D-glutamyl-L-lysine:alanyl-D-alanine ligase (ADP-forming) | H(+) + ADP + UDP-N-acetyl-alpha-D-muramoyl-L-alanyl-gamma-D-glutamyl-L-lysyl-D-alanyl-D-alanine + phosphate ⇌ ATP + D-alanyl-D-alanine + UDP-N-acetylmuramoyl-L-alanyl-D-gamma-glutamyl-L-lysine(3-) | intracellular | 6.3.2.10 | RBRH_03260 | -
UDP-N-acetylmuramoyl-L-alanyl-D-glutamate:(L)-meso-2,6-diaminoheptanedioate gamma-ligase (ADP-forming) | H(+) + UDP-N-acetylmuramoyl-L-alanyl-D-gamma-glutamyl-meso-2,6-diaminoheptanedioate(4-) + ADP + phosphate ⇌ ATP + meso-2,6-diaminopimelic acid dizwitterion + UDP-N-acetylmuramoyl-L-alanyl-D-glutamate(4-) | intracellular | 6.3.2.13 | RBRH_03261 or MetaCyc_GJIB_316_MONOMER | -
UDP-N-acetylmuramoyl-L-alanine:D-glutamate ligase(ADP-forming) | H(+) + ADP + phosphate + UDP-N-acetylmuramoyl-L-alanyl-D-glutamate(4-) ⇌ UDP-N-acetylmuramoyl-L-alaninate(3-) + ATP + D-glutamate | intracellular | 6.3.2.9 | RBRH_03258 or MetaCyc_GJIB_319_MONOMER | -
UDP-N-acetylmuramate:L-alanine ligase (ADP-forming) | H(+) + UDP-N-acetylmuramoyl-L-alaninate(3-) + ADP + phosphate ⇌ ATP + L-alanine zwitterion + UDP-N-acetyl-alpha-D-muramate | intracellular | 6.3.2.8 | RBRH_03255 or MetaCyc_GJIB_322_MONOMER | -
UDP-N-acetylmuramate:NADP+ oxidoreductase | H(+) + NADH(2-) + UDP-N-acetyl-3-O-(1-carboxylatovinyl)-alpha-D-glucosamine ⇌ UDP-N-acetyl-alpha-D-muramate + NAD(+) | intracellular | 1.1.1.158 | RBRH_03323 | -
UDP-N-acetylmuramate:NADP+ oxidoreductase | H(+) + UDP-N-acetyl-3-O-(1-carboxylatovinyl)-alpha-D-glucosamine + NADPH ⇌ NADP(+) + UDP-N-acetyl-alpha-D-muramate | intracellular | 1.1.1.158 | RBRH_03323 or MetaCyc_GJIB_482_MONOMER | -
undecaprenyl-diphosphate phosphohydrolase | H2O + Undecaprenyl diphosphate ⇌ H(+) + ditrans,octacis-undecaprenyl phosphate + phosphate | intracellular | 3.6.1.27 | RBRH_01430 or RBRH_03786 or MetaCyc_GJIB_2374_MONOMER | -
UDPMurAc(oyl-L-Ala-D-gamma-Glu-L-Lys-D-Ala-D-Ala):undecaprenyl-phosphate phospho-N-acetylmuramoyl-pentapeptide-transferase | undecaprenyldiphosphonato-N-acetylmuramoyl-L-alanyl-D-gamma-glutamyl-L-lysyl-D-alanyl-D-alanine + UMP(2-) ⇌ UDP-N-acetyl-alpha-D-muramoyl-L-alanyl-gamma-D-glutamyl-L-lysyl-D-alanyl-D-alanine + ditrans,octacis-undecaprenyl phosphate | intracellular | 2.7.8.13 | RBRH_03259 | -
UDP-N-acetylmuramoyl-L-alanyl-gamma-D-glutamyl-meso-2,6-diaminopimeloyl-D-alanyl-D-alanine:undecaprenyl-phosphate phospho-N-acetylmuramoyl-pentapeptide-transferase | UDP-N-acetylmuramoyl-L-alanyl-D-glutamyl-6-carboxy-L-lysyl-D-alanyl-D-alanine + ditrans,octacis-undecaprenyl phosphate ⇌ N-acetylmuramoyl-L-alanyl-D-glutamyl-meso-2,6-diaminopimelyl-D-alanyl-D-alanine-diphosphoundecaprenol + UMP(2-) | intracellular | 2.7.8.13 | RBRH_03259 or MetaCyc_GJIB_318_MONOMER | -
UDP-N-acetyl-D-glucosamine:undecaprenyl-diphospho-N-acetylmuramoyl-L-alanyl-gamma-D-glutamyl-meso-2,6-diaminopimeloyl-D-alanyl-D-alanine 4-beta-N-acetylglucosaminlytransferase | H(+) + N-acetylmuramoyl-L-alanyl-D-glutamyl-meso-2,6-diaminopimelyl-D-alanyl-D-alanine-diphosphoundecaprenyl-N-acetylglucosamine + UDP ⇌ N-acetylmuramoyl-L-alanyl-D-glutamyl-meso-2,6-diaminopimelyl-D-alanyl-D-alanine-diphosphoundecaprenol + UDP-N-acetyl-alpha-D-glucosamine(2-) | intracellular | 2.4.1.227 | RBRH_03256 or MetaCyc_GJIB_321_MONOMER | -
Phosphoenolpyruvate:UDP-N-acetyl-D-glucosamine 1-carboxyvinyl-transferase | UDP-N-acetyl-alpha-D-glucosamine(2-) + phosphoenolpyruvate ⇌ UDP-N-acetyl-3-O-(1-carboxylatovinyl)-alpha-D-glucosamine + phosphate | intracellular | 2.5.1.7 | RBRH_02295 or MetaCyc_GJIB_1134_MONOMER | -
UDP-N-acetyl-D-glucosamine:N-acetyl-alpha-D-muramyl(oyl-L-Ala-gamma-D-Glu-L-Lys-D-Ala-D-Ala)-diphosphoundecaprenol 4-beta-N-acetylglucosaminlytransferase | H(+) + undecaprenyldiphosphonato-N-acetyl-(N-acetylglucosaminyl)muramoyl-L-alanyl-gamma-D-glutamyl-L-lysyl-D-alanyl-D-alanine + UDP ⇌ undecaprenyldiphosphonato-N-acetylmuramoyl-L-alanyl-D-gamma-glutamyl-L-lysyl-D-alanyl-D-alanine + UDP-N-acetyl-alpha-D-glucosamine(2-) | intracellular | 2.4.1.227 | RBRH_03256 or MetaCyc_GJIB_321_MONOMER | -
ATP:undecaprenol phosphotransferase | H(+) + ADP + ditrans,octacis-undecaprenyl phosphate ⇌ ATP + di-trans,poly-cis-undecaprenol | intracellular | 2.7.1.66 | MetaCyc_GJIB_2060_MONOMER | -

Subsystem: Peptidoglycan biosynthesis